AGORA2 Streptococcus agalactiae GB00924: Transport, extracellular (part 3 of 3)
Organism: Streptococcus agalactiae GB00924
474 reactions and 127 genes.

reaction | equation | compartment | EC | gene rule | PMID
NVERP_GLCt: transport of D-Glucuronate Norverapamil Glucuronide | Norverapamil Glucuronide [extracellular space] => Norverapamil Glucuronide [cytosol] | several | - | 1154952.3.914_58.peg | -
NVERPte: beta-glucuronidase reaction product export Norverapamil | Norverapamil [cytosol] => Norverapamil [extracellular space] | several | - | - | -
N_OH_PHTN_GLCt: transport of D-Glucuronate N-Hydroxylated Phenacetin Glucuronide | N-Hydroxylated Phenacetin Glucuronide [extracellular space] => N-Hydroxylated Phenacetin Glucuronide [cytosol] | several | - | 1154952.3.914_58.peg | -
N_OH_PHTNte: beta-glucuronidase reaction product export N-Hydroxylated Phenacetin | N-Hydroxylated Phenacetin [cytosol] => N-Hydroxylated Phenacetin [extracellular space] | several | - | - | -
O2t5i: O2 transport in via diffusion | O2 [extracellular space] => O2 [cytosol] | several | - | - | -
ODSM_EGLTMN_GLCt: transport of D-Glucuronate O-Desmethylepigalantamine Glucuronide | O-Desmethylepigalantamine Glucuronide [extracellular space] => O-Desmethylepigalantamine Glucuronide [cytosol] | several | - | 1154952.3.914_58.peg | -
ODSM_EGLTMNte: beta-glucuronidase reaction product export O-Desmethylepigalantamine | O-Desmethylepigalantamine [cytosol] => O-Desmethylepigalantamine [extracellular space] | several | - | - | -
ODSM_GLTMN_GLCt: transport of D-Glucuronate O-Desmethylgalantamine Glucuronide | O-Desmethylgalantamine Glucuronide [extracellular space] => O-Desmethylgalantamine Glucuronide [cytosol] | several | - | 1154952.3.914_58.peg | -
ODSM_GLTMNte: beta-glucuronidase reaction product export O-Desmethylgalantamine | O-Desmethylgalantamine [cytosol] => O-Desmethylgalantamine [extracellular space] | several | - | - | -
OH_ETR_GLCt: transport of D-Glucuronate Etravarine Monohydroxylated Glucuronide (M7) | Etravarine Monohydroxylated Glucuronide (M7) [extracellular space] => Etravarine Monohydroxylated Glucuronide (M7) [cytosol] | several | - | 1154952.3.914_58.peg | -
OH_ETRte: beta-glucuronidase reaction product export Etravarine Monohydroxylated (M1  M2  M3) | Etravarine Monohydroxylated (M1, M2, M3) [cytosol] => Etravarine Monohydroxylated (M1, M2, M3) [extracellular space] | several | - | - | -
OH_PBL_GLCt: transport of D-Glucuronate Phenobarbital O-Glucuronide | Phenobarbital O-Glucuronide [extracellular space] => Phenobarbital O-Glucuronide [cytosol] | several | - | 1154952.3.914_58.peg | -
OH_PBLte: beta-glucuronidase reaction product export P-Hydroxyphenobarbital | P-Hydroxyphenobarbital [cytosol] => P-Hydroxyphenobarbital [extracellular space] | several | - | - | -
PHEt2r: L-phenylalanine reversible transport via proton symport | H+ [extracellular space] + L-phenylalanine [extracellular space] <=> H+ [cytosol] + L-phenylalanine [cytosol] | several | - | - | -
PHPPA_GLCt: transport of D-Glucuronate 3-(3-hydroxyphenyl)propionate glucuronide | 3-(3-Hydroxyphenyl)Propionate Glucuronide [extracellular space] => 3-(3-Hydroxyphenyl)Propionate Glucuronide [cytosol] | several | - | 1154952.3.914_58.peg | -
PHPPAte: beta-glucuronidase reaction product export 3-(3-hydroxyphenyl)propionate | p-hydroxyphenylpropionic acid [cytosol] => p-hydroxyphenylpropionic acid [extracellular space] | several | - | - | -
PHTN_GLCt: transport of D-Glucuronate Phenacetin Glucuronide | Phenacetin Glucuronide [extracellular space] => Phenacetin Glucuronide [cytosol] | several | - | 1154952.3.914_58.peg | -
PIabc: phosphate transport via ABC system | ATP [cytosol] + H2O [cytosol] + phosphate [extracellular space] => ADP [cytosol] + H+ [cytosol] + 2 phosphate [cytosol] | several | 3.6.3.27 | (SAG0361_RS118685 or SAG0361_RS111710) and (SAG0361_RS118680 or SAG0361_RS111715) and (SAG0361_RS111720 or SAG0361_RS118675) and (SAG0361_RS118670 or SAG0361_RS111730 or SAG0361_RS111725) | -
PNTOabc: Pantothenate transport via ECF transporter | ATP [cytosol] + H2O [cytosol] + (R)-Pantothenate [extracellular space] => ADP [cytosol] + H+ [cytosol] + phosphate [cytosol] + (R)-Pantothenate [cytosol] | several | - | - | -
PROB_GLCt: transport of D-Glucuronate Probenecid Acyl Beta-D-Glucuronide | Probenecid Acyl Beta-D-Glucuronide [extracellular space] => Probenecid Acyl Beta-D-Glucuronide [cytosol] | several | - | 1154952.3.914_58.peg | -
PROBte: beta-glucuronidase reaction product export Probenecid | Probenecid [cytosol] => Probenecid [extracellular space] | several | - | - | -
PRONT_GLCt: transport of D-Glucuronate Prontosil Glucuronide | Prontosil Glucuronide [extracellular space] => Prontosil Glucuronide [cytosol] | several | - | 1154952.3.914_58.peg | -
PRONTte: beta-glucuronidase reaction product export Prontosil | Prontosil [cytosol] => Prontosil [extracellular space] | several | - | - | -
PROPL_GLCt: transport of D-Glucuronate Propranolol Glucuronide | Propranolol Glucuronide [extracellular space] => Propranolol Glucuronide [cytosol] | several | - | 1154952.3.914_58.peg | -
PROPLte: beta-glucuronidase reaction product export Propranolol | Propranolol [cytosol] => Propranolol [extracellular space] | several | - | - | -
PROabc: L-proline transport via ABC system | ATP [cytosol] + H2O [cytosol] + L-proline [extracellular space] => ADP [cytosol] + H+ [cytosol] + phosphate [cytosol] + L-proline [cytosol] | several | - | SAG0361_RS119240 or SAG0361_RS0110505 | -
PRX_MII_GLCt: transport of D-Glucuronate Paroxetine Mii Glucuronide | Paroxetine Mii Glucuronide [extracellular space] => Paroxetine Mii Glucuronide [cytosol] | several | - | 1154952.3.914_58.peg | -
PRX_MIIte: beta-glucuronidase reaction product export Paroxetine Mii | Paroxetine Mii [cytosol] => Paroxetine Mii [extracellular space] | several | - | - | -
PRX_MI_GLCt: transport of D-Glucuronate Paroxetine Mi Glucuronide | Paroxetine Mi Glucuronide [extracellular space] => Paroxetine Mi Glucuronide [cytosol] | several | - | 1154952.3.914_58.peg | -
PRX_MIte: beta-glucuronidase reaction product export Paroxetine Mi | Paroxetine Mi [cytosol] => Paroxetine Mi [extracellular space] | several | - | - | -
PTRCabc: Putrescine-ABC transport | ATP [cytosol] + H2O [cytosol] + Putrescine [extracellular space] => ADP [cytosol] + H+ [cytosol] + phosphate [cytosol] + Putrescine [cytosol] | several | 3.6.3.31 | SAG0361_RS111145 and SAG0361_RS111135 and SAG0361_RS111140 and SAG0361_RS111150 and unknown genes | -
PTVSTGLUCt: transport of D-Glucuronate pitavastatin-glucuronide | pitavastatin-glucuronide [extracellular space] => pitavastatin-glucuronide [cytosol] | several | - | 1154952.3.914_58.peg | -
PTVSTte: beta-glucuronidase reaction product export pitavastatin | pitavastatin [cytosol] => pitavastatin [extracellular space] | several | - | - | -
PVSGLUCt: transport of D-Glucuronate pravastatin glucuronide | pravastatin glucuronide [extracellular space] => pravastatin glucuronide [cytosol] | several | - | 1154952.3.914_58.peg | -
PVSte: beta-glucuronidase reaction product export pravastatin | pravastatin [cytosol] => pravastatin [extracellular space] | several | - | - | -
Q8abc: Ubiquinone-8 uptake via ABC transporter | ATP [cytosol] + H2O [cytosol] + Ubiquinone-8 [extracellular space] => ADP [cytosol] + H+ [cytosol] + phosphate [cytosol] + Ubiquinone-8 [cytosol] | several | - | - | -
R406_GLCt: transport of D-Glucuronate Lactam N-Glucuronide Of R406 | Lactam N-Glucuronide Of R406 [extracellular space] => Lactam N-Glucuronide Of R406 [cytosol] | several | - | 1154952.3.914_58.peg | -
R406te: beta-glucuronidase reaction product export R406 | R406 [cytosol] => R406 [extracellular space] | several | - | - | -
R529_GLCt: transport of D-Glucuronate Glucuronide R529 | Glucuronide R529 [extracellular space] => Glucuronide R529 [cytosol] | several | - | 1154952.3.914_58.peg | -
R529te: beta-glucuronidase reaction product export R529 | R529 [cytosol] => R529 [extracellular space] | several | - | - | -
REGFNB_GLCt: Transport of regorafenib-glucuronide | regorafenib-N-ß-glucuronide [extracellular space] => regorafenib-N-ß-glucuronide [cytosol] | several | - | 1154952.3.914_58.peg | -
REGFNBte: beta-glucuronidase reaction product export regorafenib | Regorafenib [cytosol] => Regorafenib [extracellular space] | several | - | - | -
REP_GLCt: transport of D-Glucuronate Repaglinide Acyl-Beta-D-Glucuronide | Repaglinide Acyl-Beta-D-Glucuronide [extracellular space] => Repaglinide Acyl-Beta-D-Glucuronide [cytosol] | several | - | 1154952.3.914_58.peg | -
REPte: beta-glucuronidase reaction product export Repaglinide | Repaglinide [cytosol] => Repaglinide [extracellular space] | several | - | - | -
RIBFLVt2r: riboflavin transport in via proton symport reversible | H+ [extracellular space] + Riboflavin [extracellular space] <=> H+ [cytosol] + Riboflavin [cytosol] | several | - | SAG0361_RS117205 | -
RPN_104557_CB_GLCt: transport of D-Glucuronate SKF 104557 Carbamyl Glucuronide | SKF 104557 Carbamyl Glucuronide [extracellular space] => SKF 104557 Carbamyl Glucuronide [cytosol] | several | - | 1154952.3.914_58.peg | -
RPN_104557te: beta-glucuronidase reaction product export SKF 104557  (N-Despropyl Ropinirole) | SKF 104557 (N-Despropyl Ropinirole) [cytosol] => SKF 104557 (N-Despropyl Ropinirole) [extracellular space] | several | - | - | -
RPN_96990_GLCt: transport of D-Glucuronate SKF 96990 Glucuronide | SKF 96990 Glucuronide [extracellular space] => SKF 96990 Glucuronide [cytosol] | several | - | 1154952.3.914_58.peg | -
RPN_96990te: beta-glucuronidase reaction product export SKF 96990 | SKF 96990 [cytosol] => SKF 96990 [extracellular space] | several | - | - | -
RPN_OH_GLCt: transport of D-Glucuronate SKF 89124 Glucuronide | SKF 89124 Glucuronide [extracellular space] => SKF 89124 Glucuronide [cytosol] | several | - | 1154952.3.914_58.peg | -
RPN_OHte: beta-glucuronidase reaction product export Hydroxy Ropinirole | Hydroxy Ropinirole [cytosol] => Hydroxy Ropinirole [extracellular space] | several | - | - | -
RSVGLUCt: transport of D-Glucuronate rosuvastatin-glucuronide | rosuvastatin-glucuronide [extracellular space] => rosuvastatin-glucuronide [cytosol] | several | - | 1154952.3.914_58.peg | -
RSVte: beta-glucuronidase reaction product export rosuvastatin | rosuvastatin [cytosol] => rosuvastatin [extracellular space] | several | - | - | -
R_6OH_WARF_GLCt: transport of D-Glucuronate R-6-Hydroxywarfarin Glucuronate | R-6-Hydroxywarfarin Glucuronate [extracellular space] => R-6-Hydroxywarfarin Glucuronate [cytosol] | several | - | 1154952.3.914_58.peg | -
R_6OH_WARFte: beta-glucuronidase reaction product export R-6-Hydroxywarfarin | R-6-Hydroxywarfarin [cytosol] => R-6-Hydroxywarfarin [extracellular space] | several | - | - | -
R_7OH_WARF_GLCt: transport of D-Glucuronate R-7-Hydroxy Warfarin Glucuronate | R-7-Hydroxy Warfarin Glucuronate [extracellular space] => R-7-Hydroxy Warfarin Glucuronate [cytosol] | several | - | 1154952.3.914_58.peg | -
R_7OH_WARFte: beta-glucuronidase reaction product export R-7-Hydroxywarfarin | R-7-Hydroxywarfarin [cytosol] => R-7-Hydroxywarfarin [extracellular space] | several | - | - | -
R_8OH_WARF_GLCt: transport of D-Glucuronate R-8-Hydroxywarfarin Glucuronate | R-8-Hydroxywarfarin Glucuronate [extracellular space] => R-8-Hydroxywarfarin Glucuronate [cytosol] | several | - | 1154952.3.914_58.peg | -
R_8OH_WARFte: beta-glucuronidase reaction product export R-8-Hydroxywarfarin | R-8-Hydroxywarfarin [cytosol] => R-8-Hydroxywarfarin [extracellular space] | several | - | - | -
SALCpts: salicin transport via PEP:Pyr PTS | Phosphoenolpyruvate [cytosol] + Salicin [extracellular space] => Pyruvate [cytosol] + Salicin 6-phosphate [cytosol] | several | - | SAG0361_RS115695 and (SAG0361_RS118915 or SAG0361_RS115850) and (SAG0361_RS115850 or SAG0361_RS118915) and unknown gene and (SAG0361_RS118915 or SAG0361_RS115850) | -
SBTpts: D sorbitol transport via PEPPyr PTS | Phosphoenolpyruvate [cytosol] + D-glucitol [extracellular space] => Pyruvate [cytosol] + D-Sorbitol 6-phosphate [cytosol] | several | - | unknown genes and SAG0361_RS115695 | -
SB_611855te: beta-glucuronidase reaction product export Sb-611855 (Intermediate Of M3) | Sb-611855 (Intermediate Of M3) [cytosol] => Sb-611855 (Intermediate Of M3) [extracellular space] | several | - | - | -
SB_Yte: beta-glucuronidase reaction product export Sb_Y (Intermediate Of M4) | Sb_Y (Intermediate Of M4) [cytosol] => Sb_Y (Intermediate Of M4) [extracellular space] | several | - | - | -
SCH_488128t: transport of D-Glucuronate SCH 488128 | SCH 488128 [extracellular space] => SCH 488128 [cytosol] | several | - | 1154952.3.914_58.peg | -
SCH_57871_GLCt: transport of D-Glucuronate SCH 57871 Glucuronide | SCH 57871 Glucuronide [extracellular space] => SCH 57871 Glucuronide [cytosol] | several | - | 1154952.3.914_58.peg | -
SCH_57871te: beta-glucuronidase reaction product export SCH 57871 | SCH 57871 [cytosol] => SCH 57871 [extracellular space] | several | - | - | -
SERt2r: L-serine reversible transport via proton symport | H+ [extracellular space] + L-serine [extracellular space] <=> H+ [cytosol] + L-serine [cytosol] | several | - | - | -
SFND_1689_GLCt: transport of D-Glucuronate Nw 1689 Acyl Glucuronide | Nw 1689 Acyl Glucuronide [extracellular space] => Nw 1689 Acyl Glucuronide [cytosol] | several | - | 1154952.3.914_58.peg | -
SFND_1689te: beta-glucuronidase reaction product export Nw 1689 (N-Dealkylated Safinamide) | Nw 1689 (N-Dealkylated Safinamide) [cytosol] => Nw 1689 (N-Dealkylated Safinamide) [extracellular space] | several | - | - | -
SFTZ_GLCt: transport of D-Glucuronate Sulfathiazole Glucuronide | Sulfathiazole Glucuronide [extracellular space] => Sulfathiazole Glucuronide [cytosol] | several | - | 1154952.3.914_58.peg | -
SFTZte: beta-glucuronidase reaction product export Sulfathiazole | Sulfathiazole [cytosol] => Sulfathiazole [extracellular space] | several | - | - | -
SIMVGLUCt: transport of D-Glucuronate simvastatin-acyl-glucuronide | simvastatin-acyl-glucuronide [extracellular space] => simvastatin-acyl-glucuronide [cytosol] | several | - | 1154952.3.914_58.peg | -
SMAP_GLCt: transport of D-Glucuronate 2-Sulfamoylacetylphenol Glucuronide | 2-Sulfamoylacetylphenol Glucuronide [extracellular space] => 2-Sulfamoylacetylphenol Glucuronide [cytosol] | several | - | 1154952.3.914_58.peg | -
SMAPte: beta-glucuronidase reaction product export 2-Sulfamoylacetylphenol | 2-Sulfamoylacetylphenol [cytosol] => 2-Sulfamoylacetylphenol [extracellular space] | several | - | - | -
SMVACIDte: beta-glucuronidase reaction product export simvastatin dihydroxy acid form | simvastatin dihydroxy acid form [cytosol] => simvastatin dihydroxy acid form [extracellular space] | several | - | - | -
SN38Gt: transport of D-Glucuronate SN38 glucuronide | SN38 glucuronide [extracellular space] => SN38 glucuronide [cytosol] | several | - | 1154952.3.914_58.peg | -
SN38te: beta-glucuronidase reaction product export SN-38 (active metabolite of irinotecan) | SN-38 [cytosol] => SN-38 [extracellular space] | several | - | - | -
SO4t2: sulfate transport in via proton symport | H+ [extracellular space] + sulfate [extracellular space] <=> H+ [cytosol] + sulfate [cytosol] | several | - | - | -
SPMDabc: spermidine transport via ABC system | ATP [cytosol] + H2O [cytosol] + Spermidine [extracellular space] => ADP [cytosol] + H+ [cytosol] + phosphate [cytosol] + Spermidine [cytosol] | several | 3.6.3.31 | unknown gene and SAG0361_RS111135 and SAG0361_RS111145 and unknown genes and SAG0361_RS111150 and SAG0361_RS111140 | -
SPZ_GLCt: transport of D-Glucuronate Sulfinpyrazone Glucuronide | Sulfinpyrazone Glucuronide [extracellular space] => Sulfinpyrazone Glucuronide [cytosol] | several | - | 1154952.3.914_58.peg | -
SPZ_SFN_GLCt: transport of D-Glucuronate Sulfinpyrazone Sulfone Glucuronide | Sulfinpyrazone Sulfone Glucuronide [extracellular space] => Sulfinpyrazone Sulfone Glucuronide [cytosol] | several | - | 1154952.3.914_58.peg | -
SPZ_SFNte: beta-glucuronidase reaction product export Sulfinpyrazone Sulfone | Sulfinpyrazone Sulfone [cytosol] => Sulfinpyrazone Sulfone [extracellular space] | several | - | - | -
SPZte: beta-glucuronidase reaction product export Sulfinpyrazone | Sulfinpyrazone [cytosol] => Sulfinpyrazone [extracellular space] | several | - | - | -
STG_M3t: transport of D-Glucuronate Sitagliptin M3 (Ether Glucuronide Conjugate Of A Hydroxylated Derivative) | Sitagliptin M3 (Ether Glucuronide Conjugate Of A Hydroxylated Derivative) [extracellular space] => Sitagliptin M3 (Ether Glucuronide Conjugate Of A Hydroxylated Derivative) [cytosol] | several | - | 1154952.3.914_58.peg | -
STG_M4t: transport of D-Glucuronate Sitagliptin M4 (N-Carbomyl Glucuronide Conjugate) | Sitagliptin M4 (N-Carbomyl Glucuronide Conjugate) [extracellular space] => Sitagliptin M4 (N-Carbomyl Glucuronide Conjugate) [cytosol] | several | - | 1154952.3.914_58.peg | -
STGte: beta-glucuronidase reaction product export Sitagliptin | Sitagliptin [cytosol] => Sitagliptin [extracellular space] | several | - | - | -
SUCCt: Succinate transport via diffusion | Succinate [cytosol] <=> Succinate [extracellular space] | several | - | - | -
SUCpts: sucrose transport via PEP:Pyr PTS | Phosphoenolpyruvate [cytosol] + Sucrose [extracellular space] => Pyruvate [cytosol] + Sucrose 6-phosphate [cytosol] | several | 2.7.1.69 | SAG0361_RS112900 and SAG0361_RS115695 and SAG0361_RS112900 and unknown gene | -
S_4OH_WARF_GLCt: transport of D-Glucuronate S-4-Hydroxywarfarin Glucuronate | S-4-Hydroxywarfarin Glucuronate [extracellular space] => S-4-Hydroxywarfarin Glucuronate [cytosol] | several | - | 1154952.3.914_58.peg | -
S_4OH_WARFte: beta-glucuronidase reaction product export S-4-Hydroxywarfarin | S-4-Hydroxywarfarin [cytosol] => S-4-Hydroxywarfarin [extracellular space] | several | - | - | -
S_6OH_WARF_GLCt: transport of D-Glucuronate S-6-Hydroxywarfarin Glucuronate | S-6-Hydroxywarfarin Glucuronate [extracellular space] => S-6-Hydroxywarfarin Glucuronate [cytosol] | several | - | 1154952.3.914_58.peg | -
S_6OH_WARFte: beta-glucuronidase reaction product export S-6-Hydroxywarfarin | S-6-Hydroxywarfarin [cytosol] => S-6-Hydroxywarfarin [extracellular space] | several | - | - | -
TATt: transport of D-Glucuronate N-(2-Methyl-3-Chlorophenyl)-Anthranilic Acid | N-(2-Methyl-3-Chlorophenyl)-Anthranilic Acid [extracellular space] => N-(2-Methyl-3-Chlorophenyl)-Anthranilic Acid [cytosol] | several | - | 1154952.3.914_58.peg | -
TGZ_GLCt: transport of D-Glucuronate Troglitazone Glucuronide | Troglitazone Glucuronide [extracellular space] => Troglitazone Glucuronide [cytosol] | several | - | 1154952.3.914_58.peg | -
TGZte: beta-glucuronidase reaction product export Troglitazone | Troglitazone [cytosol] => Troglitazone [extracellular space] | several | - | - | -
THMabc: thiamine transport via ABC system | ATP [cytosol] + H2O [cytosol] + Thiamin [extracellular space] => ADP [cytosol] + H+ [cytosol] + phosphate [cytosol] + Thiamin [cytosol] | several | - | 1154952.3.1033.peg | -
THRt2r: L-threonine reversible transport via proton symport | H+ [extracellular space] + L-threonine [extracellular space] <=> H+ [cytosol] + L-threonine [cytosol] | several | - | - | -
THSACMPte: beta-glucuronidase reaction product export thiomethyl-sulphoxide-conjugate-acetaminophen | thiomethyl-sulphoxide-conjugate-acetaminophen [cytosol] => thiomethyl-sulphoxide-conjugate-acetaminophen [extracellular space] | several | - | - | -
TLF_A_1Ate: beta-glucuronidase reaction product export Tolfenamic Acid 1A | Tolfenamic Acid 1A [cytosol] => Tolfenamic Acid 1A [extracellular space] | several | - | - | -
TLF_A_1Bte: beta-glucuronidase reaction product export Tolfenamic Acid 1B | Tolfenamic Acid 1B [cytosol] => Tolfenamic Acid 1B [extracellular space] | several | - | - | -
TLF_A_1Xte: beta-glucuronidase reaction product export Tolfenamic Acid 1X | Tolfenamic Acid 1X [cytosol] => Tolfenamic Acid 1X [extracellular space] | several | - | - | -
TLF_A_2Ate: beta-glucuronidase reaction product export Tolfenamic Acid 2A | Tolfenamic Acid 2A [cytosol] => Tolfenamic Acid 2A [extracellular space] | several | - | - | -
TLF_A_2te: beta-glucuronidase reaction product export Tolfenamic Acid 2 | Tolfenamic Acid 2 [cytosol] => Tolfenamic Acid 2 [extracellular space] | several | - | - | -
TLF_A_3te: beta-glucuronidase reaction product export Tolfenamic Acid 3 | Tolfenamic Acid 3 [cytosol] => Tolfenamic Acid 3 [extracellular space] | several | - | - | -
TLF_A_4te: beta-glucuronidase reaction product export Tolfenamic Acid 4 | Tolfenamic Acid 4 [cytosol] => Tolfenamic Acid 4 [extracellular space] | several | - | - | -
TLF_A_M1t: transport of D-Glucuronate N-(2-Hydroxymethyl-3-Chlorophenyl)-Anthranilic Acid | N-(2-Hydroxymethyl-3-Chlorophenyl)-Anthranilic Acid [extracellular space] => N-(2-Hydroxymethyl-3-Chlorophenyl)-Anthranilic Acid [cytosol] | several | - | 1154952.3.914_58.peg | -
TLF_A_M2t: transport of D-Glucuronate N-(2-Hydroxymethyl-3-Chloro-4-Hydroxyphenyl)-Anthranilic Acid | N-(2-Hydroxymethyl-3-Chloro-4-Hydroxyphenyl)-Anthranilic Acid [extracellular space] => N-(2-Hydroxymethyl-3-Chloro-4-Hydroxyphenyl)-Anthranilic Acid [cytosol] | several | - | 1154952.3.914_58.peg | -
TLF_A_M3t: transport of D-Glucuronate N-(2-Formyl-3-Chlorophenyl) Anthranilic Acid | N-(2-Formyl-3-Chlorophenyl) Anthranilic Acid [extracellular space] => N-(2-Formyl-3-Chlorophenyl) Anthranilic Acid [cytosol] | several | - | 1154952.3.914_58.peg | -
TLF_A_M4At: transport of D-Glucuronate Tolfenamic Acid M4A | Tolfenamic Acid M4A [extracellular space] => Tolfenamic Acid M4A [cytosol] | several | - | 1154952.3.914_58.peg | -
TLF_A_M4t: transport of D-Glucuronate N-(2-Methyl-3- Chloro-4-Hydroxyphenyl)-Anthranilic Acid | N-(2-Methyl-3- Chloro-4-Hydroxyphenyl)-Anthranilic Acid [extracellular space] => N-(2-Methyl-3- Chloro-4-Hydroxyphenyl)-Anthranilic Acid [cytosol] | several | - | 1154952.3.914_58.peg | -
TLF_A_M5At: transport of D-Glucuronate Tolfenamic Acid M5A | Tolfenamic Acid M5A [extracellular space] => Tolfenamic Acid M5A [cytosol] | several | - | 1154952.3.914_58.peg | -
TLF_A_M5Bt: transport of D-Glucuronate Tolfenamic Acid M5B | Tolfenamic Acid M5B [extracellular space] => Tolfenamic Acid M5B [cytosol] | several | - | 1154952.3.914_58.peg | -
TLF_A_M6t: transport of D-Glucuronate N-(2-Carboxy-3-Chlorophenyl)-Anthranilic Acid | N-(2-Carboxy-3-Chlorophenyl)-Anthranilic Acid [extracellular space] => N-(2-Carboxy-3-Chlorophenyl)-Anthranilic Acid [cytosol] | several | - | 1154952.3.914_58.peg | -
TLF_A_M9t: transport of D-Glucuronate N-(2-Methyl-3-Chloro-4-Metoxyphenyl)-Anthranilic Acid | N-(2-Methyl-3-Chloro-4-Metoxyphenyl)-Anthranilic Acid [extracellular space] => N-(2-Methyl-3-Chloro-4-Metoxyphenyl)-Anthranilic Acid [cytosol] | several | - | 1154952.3.914_58.peg | -
TLF_Ate: beta-glucuronidase reaction product export Tolfenamic Acid | Tolfenamic Acid [cytosol] => Tolfenamic Acid [extracellular space] | several | - | - | -
TLMS_GLCt: transport of D-Glucuronate Telmisartan Glucuronide | Telmisartan Glucuronide [extracellular space] => Telmisartan Glucuronide [cytosol] | several | - | 1154952.3.914_58.peg | -
TLMSte: beta-glucuronidase reaction product export Telmisartan | Telmisartan [cytosol] => Telmisartan [extracellular space] | several | - | - | -
TMACMPte: beta-glucuronidase reaction product export thiomethyl-conjugate-acetaminophen | thiomethyl-conjugate-acetaminophen [cytosol] => thiomethyl-conjugate-acetaminophen [extracellular space] | several | - | - | -
TOLCP_AC_GLCt: transport of D-Glucuronate Tolcapone N-Acetyl Amino Glucuronide | Tolcapone N-Acetyl Amino Glucuronide [extracellular space] => Tolcapone N-Acetyl Amino Glucuronide [cytosol] | several | - | 1154952.3.914_58.peg | -
TOLCP_ACte: beta-glucuronidase reaction product export Tolcapone N-Acetyl Amino Metabolite | Tolcapone N-Acetyl Amino Metabolite [cytosol] => Tolcapone N-Acetyl Amino Metabolite [extracellular space] | several | - | - | -
TOLCP_AM_GLCt: transport of D-Glucuronate Tolcapone Amine Glucuronide | Tolcapone Amine Glucuronide [extracellular space] => Tolcapone Amine Glucuronide [cytosol] | several | - | 1154952.3.914_58.peg | -
TOLCP_AMte: beta-glucuronidase reaction product export Tolcapone Amine Derivative | Tolcapone Amine Derivative [cytosol] => Tolcapone Amine Derivative [extracellular space] | several | - | - | -
TOLCP_GLCt: transport of D-Glucuronate Tolcapone 3-Beta-D-Glucuronide | Tolcapone 3-Beta-D-Glucuronide [extracellular space] => Tolcapone 3-Beta-D-Glucuronide [cytosol] | several | - | 1154952.3.914_58.peg | -
TOLCPte: beta-glucuronidase reaction product export Tolcapone?è | Tolcapone [cytosol] => Tolcapone [extracellular space] | several | - | - | -
TPNOHte: beta-glucuronidase reaction product export Tempol Hydroxylamine | Tempol Hydroxylamine [cytosol] => Tempol Hydroxylamine [extracellular space] | several | - | - | -
TPNO_1GLC_4Gt: transport of D-Glucuronate Tempol 1-O-Glucuronide And 4-O-Glucoside | Tempol 1-O-Glucuronide And 4-O-Glucoside [extracellular space] => Tempol 1-O-Glucuronide And 4-O-Glucoside [cytosol] | several | - | 1154952.3.914_58.peg | -
TPNO_4GLCt: transport of D-Glucuronate Tempol 4-O-Glucuronide | Tempol 4-O-Glucuronide [extracellular space] => Tempol 4-O-Glucuronide [cytosol] | several | - | 1154952.3.914_58.peg | -
TPNO_4Gte: beta-glucuronidase reaction product export Tempol 4-O-Glucoside | Tempol 4-O-Glucoside [cytosol] => Tempol 4-O-Glucoside [extracellular space] | several | - | - | -
TREpts: trehalose transport via PEP:Pyr PTS | Phosphoenolpyruvate [cytosol] + Trehalose [extracellular space] => Pyruvate [cytosol] + alpha,alpha-Trehalose 6-phosphate [cytosol] | several | 2.7.1.69 | unknown gene and SAG0361_RS114295 and SAG0361_RS114295 and SAG0361_RS115695 | -
TRPt2r: L-tryptophan reversible transport via proton symport | H+ [extracellular space] + L-tryptophan [extracellular space] <=> H+ [cytosol] + L-tryptophan [cytosol] | several | - | - | -
TSACMGLUCt: transport of D-Glucuronate thiomethyl-sulphoxide-acetaminophen-glucuronide | thiomethyl-sulphoxide-acetaminophen-glucuronide [extracellular space] => thiomethyl-sulphoxide-acetaminophen-glucuronide [cytosol] | several | - | 1154952.3.914_58.peg | -
TYRt2r: L-tyrosine reversible transport via proton symport | H+ [extracellular space] + L-tyrosine [extracellular space] <=> H+ [cytosol] + L-tyrosine [cytosol] | several | - | - | -
URAt2: uracil transport in via proton symport | H+ [extracellular space] + uracil [extracellular space] => H+ [cytosol] + uracil [cytosol] | several | - | SAG0361_RS110985 | -
VALabc: L-valine transport via ABC system | ATP [cytosol] + H2O [cytosol] + L-valine [extracellular space] => ADP [cytosol] + H+ [cytosol] + phosphate [cytosol] + L-valine [cytosol] | several | - | 1154952.3.1712_22.peg or 1154952.3.1713_23.peg or 1154952.3.1714_26.peg or 1154952.3.1715_25.peg or 1154952.3.1716.peg | -
VALtec: L-Valine Transport via Diffusion (Extracellular to Cytosol) | L-valine [extracellular space] <=> L-valine [cytosol] | several | - | 1154952.3.193_29.peg | -
VALt2: L valine transport in via proton symport | H+ [extracellular space] + L-valine [extracellular space] => H+ [cytosol] + L-valine [cytosol] | several | - | SAG0361_RS112280 or SAG0361_RS112645 | -
VALt4: L-Valine Transport in via Sodium Symport | Sodium [extracellular space] + L-valine [extracellular space] => Sodium [cytosol] + L-valine [cytosol] | several | - | 1154952.3.1661_27.peg or 1154952.3.1734_27.peg | -
XANt2: xanthine transport in via proton symport | H+ [extracellular space] + Xanthine [extracellular space] => H+ [cytosol] + Xanthine [cytosol] | several | - | 1154952.3.1944.peg | -
estriolup: Transport of estriol-16-glucuronide | 16-Glucuronide-estriol [extracellular space] => 16-Glucuronide-estriol [cytosol] | several | - | 1154952.3.914_58.peg | -
r2137: Major Facilitator(MFS) TCDB:2.A.1.14.6 | Chloride [extracellular space] <=> Chloride [cytosol] | several | - | SAG0361_RS110775 or SAG0361_RS120445 | -
t7ACZP: 7-Aminoclonazepam transport, reversible, hypothetical reaction | 7-Aminoclonazepam [extracellular space] <=> 7-Aminoclonazepam [cytosol] | several | - | - | -
tANZP: 7-Amino Nitrozepam transport, reversible, hypothetical reaction | 7-Amino Nitrozepam [extracellular space] <=> 7-Amino Nitrozepam [cytosol] | several | - | - | -
tCZP: Clonazepam transport, reversible, hypothetical reaction | Clonazepam [extracellular space] <=> Clonazepam [cytosol] | several | - | - | -
tDHNA: Transport of 1,4-Dihydroxy-2-naphthoate, hypothetical reaction | 1,4-Dihydroxy-2-naphthoate [extracellular space] <=> 1,4-Dihydroxy-2-naphthoate [cytosol] | several | - | - | -
tNCAP: Nitrosochloramphenicol transport, reversible, hypothetical reaction | Nitrosochloramphenicol [extracellular space] <=> Nitrosochloramphenicol [cytosol] | several | - | - | -
tNZP: Nitrazepam transport, reversible, hypothetical reaction | Nitrazepam, Benzalin, Neozepam [extracellular space] <=> Nitrazepam, Benzalin, Neozepam [cytosol] | several | - | - | -
CD2t6r: cadmium transport out via antiport, reversible | Cadmium [cytosol] + H+ [extracellular space] + potassium [extracellular space] <=> Cadmium [extracellular space] + H+ [cytosol] + potassium [cytosol] | several | - | SAG0361_RS119915 | -
Kt1r: potassium transport via uniport reversible (facilitated diffusion) | potassium [extracellular space] <=> potassium [cytosol] | several | - | - | -
Kt3: potassium proton antiporter irreversible | H+ [extracellular space] + potassium [cytosol] => H+ [cytosol] + potassium [extracellular space] | several | - | (SAG0361_RS112615 or SAG0361_RS112430) or (SAG0361_RS112425 or SAG0361_RS112620) | -
ZN2t4: Zinc transport out via antiport | H+ [extracellular space] + potassium [extracellular space] + Zinc [cytosol] <=> H+ [cytosol] + potassium [cytosol] + Zinc [extracellular space] | several | - | SAG0361_RS119915 | -
ZNabc: zinc transport via ABC system | ATP [cytosol] + H2O [cytosol] + Zinc [extracellular space] => ADP [cytosol] + H+ [cytosol] + phosphate [cytosol] + Zinc [cytosol] | several | 3.6.3.5 | unknown gene and SAG0361_RS114120 and SAG0361_RS114115 | -
CHLPHNCLte: beta-glucuronidase reaction product export Chloramphenicol | Chloramphenicol [cytosol] => Chloramphenicol [extracellular space] | several | - | - | -
tCAP: Chloramphenicol transport, reversible, hypothetical reaction | Chloramphenicol [extracellular space] <=> Chloramphenicol [cytosol] | several | - | - | -
Cuabc: Copper transport via ABC system | ATP [cytosol] + Cu2+ [extracellular space] + H2O [cytosol] => ADP [cytosol] + Cu2+ [cytosol] + H+ [cytosol] + phosphate [cytosol] | several | 3.6.3.4 | SAG0361_RS116935 | -
Cut1: Copper export via ATPase | ATP [cytosol] + Cu2+ [cytosol] + H2O [cytosol] => ADP [cytosol] + Cu2+ [extracellular space] + H+ [cytosol] + phosphate [cytosol] | several | 3.6.3, 3.6.3.4 | SAG0361_RS116935 | -
HST_3_GLCt: transport of D-Glucuronate Hesperetin 3-O-Glucuronide (Aglycone Of Hesperidin) | Hesperetin 3-O-Glucuronide (Aglycone Of Hesperidin) [extracellular space] => Hesperetin 3-O-Glucuronide (Aglycone Of Hesperidin) [cytosol] | several | - | 1154952.3.914_58.peg | -
HST_3_GLCte: beta-glucuronidase reaction product export Hesperetin 3-O-Glucuronide (Aglycone Of Hesperidin) | Hesperetin 3-O-Glucuronide (Aglycone Of Hesperidin) [cytosol] => Hesperetin 3-O-Glucuronide (Aglycone Of Hesperidin) [extracellular space] | several | - | - | -
HST_7_GLCt: transport of D-Glucuronate Hesperetin 7-O-Glucuronide (Aglycone Of Hesperidin) | Hesperetin 7-O-Glucuronide (Aglycone Of Hesperidin) [extracellular space] => Hesperetin 7-O-Glucuronide (Aglycone Of Hesperidin) [cytosol] | several | - | 1154952.3.914_58.peg | -
HST_7_GLCte: beta-glucuronidase reaction product export Hesperetin 7-O-Glucuronide (Aglycone Of Hesperidin) | Hesperetin 7-O-Glucuronide (Aglycone Of Hesperidin) [cytosol] => Hesperetin 7-O-Glucuronide (Aglycone Of Hesperidin) [extracellular space] | several | - | - | -
MG2abc: magnesium transport via ABC system | ATP [cytosol] + H2O [cytosol] + magnesium [extracellular space] => ADP [cytosol] + H+ [cytosol] + magnesium [cytosol] + phosphate [cytosol] | several | 3.6.3.2 | - | -
MGt5: magnesium transport in/out via permease (no H+) | magnesium [cytosol] <=> magnesium [extracellular space] | several | - | (QOR44_RS08320 [WP_000812124.1] or QOR44_RS04195 [WP_000634649.1]) or (SAG0361_RS115440 or SAG0361_RS112970 or SAG0361_RS119995) | -
RIBABCte: D-ribose transport out via ABC system | ATP [cytosol] + H2O [cytosol] + D-ribose [cytosol] => ADP [cytosol] + H+ [cytosol] + phosphate [cytosol] + D-ribose [extracellular space] | several | - | SAG0361_RS113645 and SAG0361_RS113635 and SAG0361_RS113640 and SAG0361_RS113630 | -
RIBabc: D-ribose transport via ABC system | ATP [cytosol] + H2O [cytosol] + D-ribose [extracellular space] => ADP [cytosol] + H+ [cytosol] + phosphate [cytosol] + D-ribose [cytosol] | several | 3.6.3.17 | SAG0361_RS113630 and SAG0361_RS113645 and SAG0361_RS113635 and SAG0361_RS113640 | -
TLF_A_M5t: transport of D-Glucuronate N-(2-Methyl-3-Chloro-5-Hydroxyphenyl)-Anthranilic Acid | N-(2-Methyl-3-Chloro-5-Hydroxyphenyl)-Anthranilic Acid [extracellular space] => N-(2-Methyl-3-Chloro-5-Hydroxyphenyl)-Anthranilic Acid [cytosol] | several | - | 1154952.3.914_58.peg | -
TLF_A_M5te: beta-glucuronidase reaction product export N-(2-Methyl-3-Chloro-5-Hydroxyphenyl)-Anthranilic Acid | N-(2-Methyl-3-Chloro-5-Hydroxyphenyl)-Anthranilic Acid [cytosol] => N-(2-Methyl-3-Chloro-5-Hydroxyphenyl)-Anthranilic Acid [extracellular space] | several | - | - | -